Cardiolipin Biosynthesis CL(15:0/i-16:0/18:0/22:0) (SMP0205161)

Organism: Homo sapiens
Category: Metabolite Pathway / Metabolic

Description:
Cardiolipin (CL) is an important component of the inner mitochondrial membrane where it constitutes about 20% of the total lipid composition. It is essential for the optimal function of numerous enzymes that are involved in mitochondrial energy metabolism (Wikipedia). Cardiolipin biosynthesis occurs mainly in the mitochondria, but there also exists an alternative synthesis route for CDP-diacylglycerol that takes place in the endoplasmic reticulum. This second route may supplement this pathway. All membrane-localized enzymes are coloured dark green in the image. First, dihydroxyacetone phosphate (or glycerone phosphate) from glycolysis is used by the cytosolic enzyme glycerol-3-phosphate dehydrogenase [NAD(+)] to synthesize sn-glycerol 3-phosphate. Second, the mitochondrial outer membrane enzyme glycerol-3-phosphate acyltransferase esterifies an acyl-group to the sn-1 position of sn-glycerol 3-phosphate to form 1-acyl-sn-glycerol 3-phosphate (lysophosphatidic acid or LPA). Third, the enzyme 1-acyl-sn-glycerol-3-phosphate acyltransferase converts LPA into phosphatidic acid (PA or 1,2-diacyl-sn-glycerol 3-phosphate) by esterifying an acyl-group to the sn-2 position of the glycerol backbone. PA is then transferred to the inner mitochondrial membrane to continue cardiolipin synthesis. Fourth, magnesium-dependent phosphatidate cytidylyltransferase catalyzes the conversion of PA into CDP-diacylglycerol. Fifth, CDP-diacylglycerol--glycerol-3-phosphate 3-phosphatidyltransferase synthesizes phosphatidylglycerophosphate (PGP). Sixth, phosphatidylglycerophosphatase and protein-tyrosine phosphatase dephosphorylates PGP to form phosphatidylglycerol (PG). Last, cardiolipin synthase catalyzes the synthesis of cardiolipin by transferring a phosphatidyl group from a second CDP-diacylglycerol to PG. It requires a divalent metal cation cofactor.

Reactions among these elements:
1. Dihydroxyacetone phosphate + NADH => Glycerol 3-phosphate + NAD; catalyst: Glycerol-3-phosphate dehydrogenase [NAD(+)], cytoplasmic (GPD1)
2. Pentadecanoyl-CoA + Glycerol 3-phosphate => Coenzyme A + LysoPA(15:0/0:0); catalyst: Glycerol-3-phosphate acyltransferase (GPAM), glycerol-3-phosphate acyltransferase

Proteins:
Glycerol-3-phosphate dehydrogenase [NAD(+)], cytoplasmic (GPD1, P21695); 1-Acyl-sn-glycerol-3-phosphate acyltransferase epsilon (AGPAT5, Q9NUQ2); Phosphatidate cytidylyltransferase 2 (CDS2, O95674); CDP-diacylglycerol--glycerol-3-phosphate 3-phosphatidyltransferase, mitochondrial (PGS1, Q32NB8); Phosphatidylglycerophosphatase and protein-tyrosine phosphatase 1 (PTPMT1, Q8WUK0); Cardiolipin synthase (CRLS1, Q9UJA2); Glycerol-3-phosphate acyltransferase

Genes in the diagram:
GPAM

Metabolites:
CDP-DG(18:0/22:0); Coenzyme A; Cytidine monophosphate; Cytidine triphosphate; Dihydroxyacetone phosphate; Glycerol 3-phosphate; Hydrogen Ion; Isohexadecanoyl-CoA; LysoPA(15:0/0:0); NAD; NADH; Pentadecanoyl-CoA; PG(16:0/16:0); Phosphate; Pyrophosphate; Water

References:
PMID 16678169, PMID 21173190, PMID 22409430, PMID 16460752, PMID 24549054, PMID 7772607, PMID 14702039, PMID 17974005